De Novo Triacylglycerol Biosynthesis TG(16:1(9Z)/20:4(8Z,11Z,14Z,17Z)/22:1(13Z)) (SMP0065734, PW066744)

Organism: Mus musculus
Category: Metabolic

Description:
A triglyceride (TG, triacylglycerol, TAG, or triacylglyceride) is an ester derived from glycerol and three fatty acids. Triglycerides are the main constituents of body fat in humans and other animals, as well as vegetable fat. They are also present in the blood to enable the bidirectional transference of adipose fat and blood glucose from the liver, and are a major component of human skin oils (Wikipedia). De novo biosynthesis of triglycerides is also known as the phosphatidic acid pathway, and it is mainly associated with the liver and adipose tissue. All membrane-localized enzymes are coloured dark green in the image. First, dihydroxyacetone phosphate (or glycerone phosphate) from glycolysis is used by the cytosolic enzyme glycerol-3-phosphate dehydrogenase [NAD(+)] to synthesize sn-glycerol 3-phosphate. Second, the mitochondrial outer membrane enzyme glycerol-3-phosphate acyltransferase esterifies an acyl-group to the sn-1 position of sn-glycerol 3-phosphate to form 1-acyl-sn-glycerol 3-phosphate (lysophosphatidic acid or LPA). The next three steps are localized to the endoplasmic reticulum membrane. The enzyme 1-acyl-sn-glycerol-3-phosphate acyltransferase converts LPA into phosphatidic acid (1,2-diacyl-sn-glycerol 3-phosphate) by esterifying an acyl-group to the sn-2 position of the glycerol backbone. Next, magnesium-dependent phosphatidate phosphatase catalyzes the conversion of phosphatidic acid into diacylglycerol. Last, the enzyme diacylglycerol O-acyltransferase synthesizes triacylglycerol from diacylglycerol and a fatty acyl-CoA.

Steps:
1. NADH + Dihydroxyacetone phosphate + Hydrogen Ion => NAD + Glycerol 3-phosphate; enzyme: Glycerol-3-phosphate dehydrogenase [NAD(+)], cytoplasmic (Gpd1)
2. Palmitoleyl-CoA + Glycerol 3-phosphate => Coenzyme A + LPA(16:1(9Z)/0:0); enzyme: Glycerol-3-phosphate acyltransferase 1, mitochondrial (Gpam)
3. Transport: LPA(16:1(9Z)/0:0) [Mitochondrial Outer Membrane] => LPA(16:1(9Z)/0:0) [Endoplasmic Reticulum Membrane]
4. LPA(16:1(9Z)/0:0) + Eicosatetraenoyl-CoA => Coenzyme A + PA(16:1(9Z)/20:4(8Z,11Z,14Z,17Z)); enzyme: 1-acyl-sn-glycerol-3-phosphate acyltransferase beta (Agpat2)
5. Water + PA(16:1(9Z)/20:4(8Z,11Z,14Z,17Z)) => DG(16:1(9Z)/20:4(8Z,11Z,14Z,17Z)/0:0) + Phosphate; enzyme: Phosphatidate phosphatase LPIN1 (Lpin1)
6. DG(16:1(9Z)/20:4(8Z,11Z,14Z,17Z)/0:0) + Erucoyl-CoA => Coenzyme A + TG(16:1(9Z)/20:4(8Z,11Z,14Z,17Z)/22:1(13Z)); enzyme: Diacylglycerol O-acyltransferase 1 (Dgat1)

Linked pathways:
Glycolysis via Dihydroxyacetone phosphate

Proteins:
Diacylglycerol O-acyltransferase 1 (Dgat1, Q9Z2A7); Glycerol-3-phosphate acyltransferase 1, mitochondrial (Gpam, Q61586); Phosphatidate phosphatase LPIN1 (Lpin1, Q91ZP3); 1-acyl-sn-glycerol-3-phosphate acyltransferase beta (Agpat2, Q8K3K7); Glycerol-3-phosphate dehydrogenase [NAD(+)], cytoplasmic (Gpd1, P13707)

Metabolites:
Coenzyme A; DG(16:1(9Z)/20:4(8Z,11Z,14Z,17Z)/0:0); Dihydroxyacetone phosphate; Eicosatetraenoyl-CoA; Erucoyl-CoA; Glycerol 3-phosphate; Hydrogen Ion; LPA(16:1(9Z)/0:0); NAD; NADH; PA(16:1(9Z)/20:4(8Z,11Z,14Z,17Z)); Palmitoleyl-CoA; Phosphate; TG(16:1(9Z)/20:4(8Z,11Z,14Z,17Z)/22:1(13Z)); Water